Anthocyanin biosynthesis in an organism or community that the file does not name
Subsystem of LR_RA_Cellulose (itsamit/BovineGut), a genome-scale metabolic model of an organism or community that the file does not name. It holds 12 reactions and 4 genes.
The model file names no subsystems; reactions are grouped by the subsystem or pathway that their identifiers have in BiGG, VMH, KEGG or MetaCyc, so a group may be only a fragment of its pathway.

reaction | equation | compartment | EC | gene rule | PMID
rxn07670_c0ra: hydroxycinnamoyl CoA anthocyanidin 3 5 diglucoside 5 O glucoside 6 O hydroxycinnamoyltransferase | 4-Coumaroyl-CoA + Pelargonin <=> Pelargonidin 3-O-beta-D-glucoside 5-O-(6-coumaroyl-beta-D-glucoside) + CoA | c0ra | 2.3.1.153 | fig|6666666.1104744.peg.625 or fig|6666666.1104744.peg.3912 or fig|6666666.1104744.peg.4108 | -
rxn07721_c0ra: hydroxycinnamoyl CoA anthocyanidin 3 5 diglucoside 5 O glucoside 6 O hydroxycinnamoyltransferase | Caffeoyl-CoA + Cyanin <=> Cyanidin 3-glucoside 5-caffeoylglucoside + CoA | c0ra | 2.3.1.153 | fig|6666666.1104744.peg.625 or fig|6666666.1104744.peg.3912 or fig|6666666.1104744.peg.4108 | -
rxn07734_c0ra: hydroxycinnamoyl CoA anthocyanidin 3 5 diglucoside 5 O glucoside 6 O hydroxycinnamoyltransferase | Delphin + Caffeoyl-CoA <=> Delphinidin 3-glucoside 5-caffoyl-glucoside + CoA | c0ra | 2.3.1.153 | fig|6666666.1104744.peg.3912 or fig|6666666.1104744.peg.625 or fig|6666666.1104744.peg.4108 | -
rxn07673_c0ra: hydroxycinnamoyl CoA anthocyanidin 3 5 diglucoside 5 O glucoside 6 O hydroxycinnamoyltransferase | 4-Coumaroyl-CoA + Delphin <=> Delphinidin 3-O-beta-D-glucoside 5-O-(6-coumaroyl-beta-D-glucoside) + CoA | c0ra | 2.3.1.153 | fig|6666666.1104744.peg.625 or fig|6666666.1104744.peg.3912 or fig|6666666.1104744.peg.4108 | -
rxn07720_c0ra: hydroxycinnamoyl CoA anthocyanidin 3 5 diglucoside 5 O glucoside 6 O hydroxycinnamoyltransferase | Caffeoyl-CoA + Pelargonin <=> Pelargonidin 3-glucoside 5-caffeoylglucoside + CoA | c0ra | 2.3.1.153 | fig|6666666.1104744.peg.4108 or fig|6666666.1104744.peg.625 or fig|6666666.1104744.peg.3912 | -
rxn07672_c0ra: hydroxycinnamoyl CoA anthocyanidin 3 5 diglucoside 5 O glucoside 6 O hydroxycinnamoyltransferase | 4-Coumaroyl-CoA + Cyanin <=> Cyanidin 3-O-beta-D-glucoside 5-O-(6-coumaroyl-beta-D-glucoside) + CoA | c0ra | 2.3.1.153 | fig|6666666.1104744.peg.625 or fig|6666666.1104744.peg.3912 or fig|6666666.1104744.peg.4108 | -
rxn07670_c0lr: hydroxycinnamoyl CoA anthocyanidin 3 5 diglucoside 5 O glucoside 6 O hydroxycinnamoyltransferase | 4-Coumaroyl-CoA + Pelargonin <=> Pelargonidin 3-O-beta-D-glucoside 5-O-(6-coumaroyl-beta-D-glucoside) + CoA | c0lr | 2.3.1.153 | fig|6666666.1104740.peg.2125 | -
rxn07721_c0lr: hydroxycinnamoyl CoA anthocyanidin 3 5 diglucoside 5 O glucoside 6 O hydroxycinnamoyltransferase | Caffeoyl-CoA + Cyanin <=> Cyanidin 3-glucoside 5-caffeoylglucoside + CoA | c0lr | 2.3.1.153 | fig|6666666.1104740.peg.2125 | -
rxn07734_c0lr: hydroxycinnamoyl CoA anthocyanidin 3 5 diglucoside 5 O glucoside 6 O hydroxycinnamoyltransferase | Delphin + Caffeoyl-CoA <=> Delphinidin 3-glucoside 5-caffoyl-glucoside + CoA | c0lr | 2.3.1.153 | fig|6666666.1104740.peg.2125 | -
rxn07673_c0lr: hydroxycinnamoyl CoA anthocyanidin 3 5 diglucoside 5 O glucoside 6 O hydroxycinnamoyltransferase | 4-Coumaroyl-CoA + Delphin <=> Delphinidin 3-O-beta-D-glucoside 5-O-(6-coumaroyl-beta-D-glucoside) + CoA | c0lr | 2.3.1.153 | fig|6666666.1104740.peg.2125 | -
rxn07720_c0lr: hydroxycinnamoyl CoA anthocyanidin 3 5 diglucoside 5 O glucoside 6 O hydroxycinnamoyltransferase | Caffeoyl-CoA + Pelargonin <=> Pelargonidin 3-glucoside 5-caffeoylglucoside + CoA | c0lr | 2.3.1.153 | fig|6666666.1104740.peg.2125 | -
rxn07672_c0lr: hydroxycinnamoyl CoA anthocyanidin 3 5 diglucoside 5 O glucoside 6 O hydroxycinnamoyltransferase | 4-Coumaroyl-CoA + Cyanin <=> Cyanidin 3-O-beta-D-glucoside 5-O-(6-coumaroyl-beta-D-glucoside) + CoA | c0lr | 2.3.1.153 | fig|6666666.1104740.peg.2125 | -